Lactobacillus paracollinoides DSM 15502 = JCM 11969 (Tjmoutinho/Lactobacillus): Cysteine and methionine metabolism
Organism: Secundilactobacillus paracollinoides DSM 15502 = JCM 11969
16 reactions and 19 genes.
The model file names no subsystems; reactions are grouped by the subsystem or pathway that their identifiers have in BiGG, VMH, KEGG or MetaCyc, so a group may be only a fragment of its pathway.

1. acetyl-CoA:L-serine O-acetyltransferase, EC 2.3.1.30
   Acetyl-CoA + L-Serine => CoA + O-Acetyl-L-serine  (cytosol)
   Genes: 1423785_._4_._peg_._3467

2. Methylthioadenosine methylthioribohydrolase, EC 3.2.2.16, 3.2.2.9
   H2O + 5-Methylthioadenosine <=> Adenine + 5-Methylthio-D-ribose  (cytosol)
   Genes: 1423785_._4_._peg_._348 and 1423785_._4_._peg_._348

3. S-Adenosyl-L-homocysteine homocysteinylribohydrolase, EC 3.2.2.9
   H2O + S-Adenosyl-homocysteine <=> Adenine + S-Ribosylhomocysteine  (cytosol)
   Genes: 1423785_._4_._peg_._348 and 1423785_._4_._peg_._348

4. L-Cysteine hydrogen-sulfide-lyase (deaminating; pyruvate-forming), EC 4.1.99.1, 4.4.1.1, 4.4.1.28
   H2O + L-Cysteine => NH3 + Pyruvate + H+ + H2S  (cytosol)
   Genes: (1423785_._4_._peg_._1669 or 1423785_._4_._peg_._3466) or 1423785_._4_._peg_._761

5. D-cysteine sulfide-lyase (deaminating; pyruvate-forming), EC 4.4.1.15
   H2O + D-Cysteine <=> NH3 + Pyruvate + H+ + H2S  (cytosol)
   Genes: 1423785_._4_._peg_._2848

6. O4-succinyl-L-homoserine:hydrogen sulfide S-(3-amino-3-carboxypropyl)transferase, EC 2.5.1.-, 2.5.1.48
   H2S + O-Succinyl-L-homoserine => Succinate + Homocysteine  (cytosol)
   Genes: 1423785_._4_._peg_._1593 or 1423785_._4_._peg_._1667

7. 5-Methyltetrahydropteroyltri-L-glutamate:L-homocysteine S-methyltransferase, EC 2.1.1.14
   Homocysteine + 5-Methyltetrahydropteroyltri-L-glutamate <=> L-Methionine + Tetrahydropteroyltri-L-glutamate  (cytosol)
   Genes: 1423785_._4_._peg_._456 or 1423785_._4_._peg_._790

8. ATP:L-methionine S-adenosyltransferase, EC 2.5.1.6
   H2O + ATP + L-Methionine => Phosphate + PPi + S-Adenosyl-L-methionine + H+  (cytosol)
   Genes: 1423785_._4_._peg_._2010

9. 2-keto-4-methylthiobutyrate transamination, EC 2.6.1.5, 2.6.1.57
   L-Glutamate + 4-methylthio 2-oxobutyrate <=> 2-Oxoglutarate + L-Methionine  (cytosol)
   Genes: 1423785_._4_._peg_._1657 or 1423785_._4_._peg_._3431

10. O-acetyl-L-homoserine:hydrogen sulfide S-(3-amino-3-carboxypropyl)transferase, EC 2.5.1.49, 4.2.99.10
   H2S + O-Acetyl-L-homoserine => Acetate + Homocysteine  (cytosol)
   Genes: 1423785_._4_._peg_._1593 or 1423785_._4_._peg_._1667

11. O-Acetyl-L-homoserine succinate-lyase (adding cysteine), EC 2.5.1.48
   L-Cysteine + O-Acetyl-L-homoserine <=> Acetate + H+ + Cystathionine  (cytosol)
   Genes: 1423785_._4_._peg_._760

12. Acetyl-CoA:L-homoserine O-acetyltransferase, EC 2.3.1.31
   Acetyl-CoA + L-Homoserine => CoA + O-Acetyl-L-homoserine  (cytosol)
   Genes: 1423785_._4_._peg_._429

13. O-acetyl-L-homoserine acetate-lyase (L-homocysteine forming)
   H2S2O3 + O-Acetyl-L-homoserine + trdrd => Acetate + H+ + Sulfite + Homocysteine + trdox  (cytosol)
   Genes: 1423785_._4_._peg_._1593 or 1423785_._4_._peg_._1667

14. 3-Mercaptolactate:NAD+ oxidoreductase, EC 1.1.1.27
   NAD + 3-Mercaptolactate <=> NADH + H+ + Mercaptopyruvate  (cytosol)
   Genes: 1423785_._4_._peg_._1706 or 1423785_._4_._peg_._1819 or 1423785_._4_._peg_._3375

15. Succinyl-CoA:L-homoserine O-succinyltransferase, EC 2.3.1.46
   Succinyl-CoA + L-Homoserine => CoA + O-Succinyl-L-homoserine  (cytosol)
   Genes: 1423785_._4_._peg_._1211

16. O-Succinyl-L-homoserine succinate-lyase (deaminating; 2-oxobutanoate-forming), EC 2.5.1.48, 4.3.1.-
   H2O + O-Succinyl-L-homoserine => NH3 + Succinate + H+ + 2-Oxobutyrate  (cytosol)
   Genes: 1423785_._4_._peg_._760

Genes: 1423785_._4_._peg_._3467, 1423785_._4_._peg_._348, 1423785_._4_._peg_._1593, 1423785_._4_._peg_._1667, 1423785_._4_._peg_._456, 1423785_._4_._peg_._790, 1423785_._4_._peg_._1669, 1423785_._4_._peg_._3466, 1423785_._4_._peg_._761, 1423785_._4_._peg_._2848, 1423785_._4_._peg_._2010, 1423785_._4_._peg_._760, 1423785_._4_._peg_._429, 1423785_._4_._peg_._1706, 1423785_._4_._peg_._1819, 1423785_._4_._peg_._3375, 1423785_._4_._peg_._1657, 1423785_._4_._peg_._3431, 1423785_._4_._peg_._1211